uh1_transposed_filled_constrained (YahyaFarooqi/AntiGEM): Purine and Pyrimidine Biosynthesis
Organism: Bacillus subtilis subsp. subtilis str. 168
16 reactions and 15 genes.
The model file names no subsystems; reactions are grouped by the subsystem or pathway that their identifiers have in BiGG, VMH, KEGG or MetaCyc, so a group may be only a fragment of its pathway.

1. Aspartate carbamoyltransferase (ASPCT), EC 2.1.3.2
   L-Aspartate + Carbamoyl phosphate → N-Carbamoyl-L-aspartate + H+ + Phosphate  (cytosol)
   Genes: pyrB

2. Dihydroorotase (DHORTS), EC 3.5.2.3
   (S)-Dihydroorotate + H2O ⇌ N-Carbamoyl-L-aspartate + H+  (cytosol)
   Genes: pyrC

3. Dihydoorotic acid dehydrogenase  irreversible (DHORDi), EC 1.3.99.11
   (S)-Dihydroorotate + O2 ⇌ Hydrogen peroxide + Orotate  (cytosol)
   Genes: pyrK and pyrD

4. Orotate phosphoribosyltransferase (ORPT), EC 2.4.2.10
   Orotidine 5'-phosphate + Diphosphate ⇌ Orotate + 5-Phospho-alpha-D-ribose 1-diphosphate  (cytosol)
   Genes: pyrE

5. Glutamine phosphoribosyldiphosphate amidotransferase (GLUPRT), EC 2.4.2.14
   L-Glutamine + H2O + 5-Phospho-alpha-D-ribose 1-diphosphate → L-Glutamate + Diphosphate + 5-Phospho-beta-D-ribosylamine  (cytosol)
   Genes: purF

6. Phosphoribosylglycinamide synthase (PRAGSr), EC 6.3.4.13
   ATP + Glycine + 5-Phospho-beta-D-ribosylamine → ADP + N1-(5-Phospho-D-ribosyl)glycinamide + H+ + Phosphate  (cytosol)
   Genes: purD

7. Phosphoribosylglycinamide formyltransferase (GARFT), EC 2.1.2.2
   10-Formyltetrahydrofolate + N1-(5-Phospho-D-ribosyl)glycinamide → N2-Formyl-N1-(5-phospho-D-ribosyl)glycinamide + H+ + 5,6,7,8-Tetrahydrofolate  (cytosol)
   Genes: purN

8. Phosphoribosylaminoimidazolecarboxamide formyltransferase (AICART), EC 2.1.2.3
   10-Formyltetrahydrofolate + 5-Amino-1-(5-Phospho-D-ribosyl)imidazole-4-carboxamide ⇌ 5-Formamido-1-(5-phospho-D-ribosyl)imidazole-4-carboxamide + 5,6,7,8-Tetrahydrofolate  (cytosol)
   Genes: purH

9. IMP cyclohydrolase (IMPC), EC 2.1.2.3, 3.5.4.10
   5-Formamido-1-(5-phospho-D-ribosyl)imidazole-4-carboxamide → H2O + IMP  (cytosol)
   Genes: purH

10. Adenylosuccinate synthase (ADSS), EC 6.3.4.4
   L-Aspartate + GTP + IMP → N6-(1,2-Dicarboxyethyl)-AMP + GDP + 2 H+ + Phosphate  (cytosol)
   Genes: purA

11. Adenylsuccinate lyase (ADSL1r), EC 4.3.2.2
   N6-(1,2-Dicarboxyethyl)-AMP ⇌ AMP + Fumarate  (cytosol)
   Genes: purB

12. Adenylosuccinate lyase (ADSL2r), EC 4.3.2.2
   (S)-2-[5-Amino-1-(5-phospho-D-ribosyl)imidazole-4-carboxamido]succinate ⇌ 5-Amino-1-(5-Phospho-D-ribosyl)imidazole-4-carboxamide + Fumarate  (cytosol)
   Genes: purB

13. IMP dehydrogenase (IMPD), EC 1.1.1.205
   H2O + IMP + NAD+ → H+ + NADH + Xanthosine 5'-phosphate  (cytosol)
   Genes: guaB

14. GMP synthase (GMPS2), EC 6.3.5.2
   ATP + L-Glutamine + H2O + Xanthosine 5'-phosphate → AMP + L-Glutamate + GMP + 2 H+ + Diphosphate  (cytosol)
   Genes: guaA

15. Phosphoribosylaminoimidazolesuccinocarboxamide synthase (PRASCSi), EC 6.3.2.6
   5-amino-1-(5-phospho-D-ribosyl)imidazole-4-carboxylate + L-Aspartate + ATP ⇌ (S)-2-[5-Amino-1-(5-phospho-D-ribosyl)imidazole-4-carboxamido]succinate + ADP + H+ + Phosphate  (cytosol)
   Genes: purC

16. Orotidine-5'-phosphate decarboxylase (OMPDC), EC 4.1.1.23
   H+ + Orotidine 5'-phosphate → CO2 + UMP  (cytosol)
   Genes: pyrF

Genes: purB, purA, purH, pyrB, pyrC, pyrK, pyrD, purF, purN, guaA, guaB, purD, purC, pyrF, pyrE